AGORA2 Enterococcus faecium UAA724: Transport, extracellular (part 2 of 2)
Organism: Enterococcus faecium UAA724
157 reactions and 194 genes.

reaction | equation | compartment | EC | gene rule | PMID
GLYPROabc: Glycyl-L-proline transport via ABC system | ATP [cytosol] + Glycylproline [extracellular space] + H2O [cytosol] => ADP [cytosol] + Glycylproline [cytosol] + H+ [cytosol] + phosphate [cytosol] | several | - | (SKI_RS13720 or SKI_RS04320) or (SKI_RS04330 or SKI_RS13730) or (SKI_RS13725 or SKI_RS04315) or (SKI_RS17770 or SKI_RS04335 or SKI_RS13745) | -
GLYTYRabc: Glycyl-L-tyrosine transport via ABC system | ATP [cytosol] + Glycyl-L-tyrosine [extracellular space] + H2O [cytosol] => ADP [cytosol] + Glycyl-L-tyrosine [cytosol] + H+ [cytosol] + phosphate [cytosol] | several | - | (SKI_RS04320 or SKI_RS13720) or (SKI_RS04330 or SKI_RS13730) or (SKI_RS04315 or SKI_RS13725) or (SKI_RS13745 or SKI_RS04335 or SKI_RS17770) | -
GLYt2r: Glycine Reversible Transport via Proton Symport | Glycine [extracellular space] + H+ [extracellular space] <=> Glycine [cytosol] + H+ [cytosol] | several | - | 1157462.3.1069_7.peg or 1157462.3.194_7.peg or 1157462.3.2305_7.peg | -
H2Ot: H2O Transport via Diffusion | H2O [extracellular space] <=> H2O [cytosol] | several | - | - | -
HEMEti: Heme transport via ABC system | ATP [cytosol] + H2O [cytosol] + Protoheme [extracellular space] => ADP [cytosol] + H+ [cytosol] + Protoheme [cytosol] + phosphate [cytosol] | several | 3.6.3.41 | - | -
HG2abc: Mercury (Hg+2) ABC transporter | ATP [cytosol] + H2O [cytosol] + Hg2+ [cytosol] => ADP [cytosol] + H+ [cytosol] + Hg2+ [extracellular space] + phosphate [cytosol] | several | - | SKI_RS16275 or SKI_RS07320 or SKI_RS07295 or SKI_RS07325 or SKI_RS17495 or SKI_RS10190 or SKI_RS13390 or SKI_RS17245 | -
HISCAT1: Transport of L-Histidine by Y+ Transporter | L-histidine [cytosol] <=> L-histidine [extracellular space] | several | - | 1157462.3.926_16.peg | -
HMPyrABC: Hydroxymethylpyrimidine transport via ABC | 4-Amino-5-hydroxymethyl-2-methylpyrimidine [extracellular space] + ATP [cytosol] + H2O [cytosol] => 4-Amino-5-hydroxymethyl-2-methylpyrimidine [cytosol] + ADP [cytosol] + H+ [cytosol] + phosphate [cytosol] | several | - | 1157462.3.1788.peg | -
HYXNt: Hypoxanthine Transport | Hypoxanthine [extracellular space] <=> Hypoxanthine [cytosol] | several | - | SKI_RS16305 or SKI_RS12880 | -
ILEt2r: L-isoleucine reversible transport via proton symport | H+ [extracellular space] + L-isoleucine [extracellular space] <=> H+ [cytosol] + L-isoleucine [cytosol] | several | - | SKI_RS07050 or SKI_RS04565 | -
ILEt4: Transport of L-Isoleucine  via Sodium Symport | L-isoleucine [extracellular space] + Sodium [extracellular space] => L-isoleucine [cytosol] + Sodium [cytosol] | several | - | 1157462.3.192_27.peg | -
LACTLt: Lactulose transport via proton symport | H+ [extracellular space] + Lactulose [extracellular space] <=> H+ [cytosol] + Lactulose [cytosol] | several | - | - | -
LACpts: Lactose transport via PEP:Pyr PTS | Lactose [extracellular space] + Phosphoenolpyruvate [cytosol] => Lactose 6-phosphate [cytosol] + Pyruvate [cytosol] | several | 2.8.3.1 | SKI_RS03880 or SKI_RS03875 or SKI_RS03880 | -
LEUt2r: L-leucine reversible transport via proton symport | H+ [extracellular space] + L-leucine [extracellular space] <=> H+ [cytosol] + L-leucine [cytosol] | several | - | SKI_RS04565 or SKI_RS07050 | -
LEUt4: Transport of L-Leucine via Sodium Symport | L-leucine [extracellular space] + Sodium [extracellular space] => L-leucine [cytosol] + Sodium [cytosol] | several | - | 1157462.3.192_27.peg | -
LYSt2r: L-lysine reversible transport via proton symport | H+ [extracellular space] + L-lysine [extracellular space] <=> H+ [cytosol] + L-lysine [cytosol] | several | - | 1157462.3.195_25.peg or 1157462.3.196_23_24.peg or 1157462.3.196_23_24.peg | -
L_LACt2r: L-Lactate Reversible Transport via Proton Symport | H+ [extracellular space] + L-lactate [extracellular space] <=> H+ [cytosol] + L-lactate [cytosol] | several | - | - | -
MALTHXabc: maltohexaose transport via ABC system | ATP [cytosol] + H2O [cytosol] + Maltohexaose [extracellular space] => ADP [cytosol] + H+ [cytosol] + Maltohexaose [cytosol] + phosphate [cytosol] | several | - | (SKI_RS18355 or SKI_RS18360 or SKI_RS09305) or (SKI_RS09310 or SKI_RS14065) or SKI_RS09300 | -
MALTTRabc: Maltotriose transport via ABC system | ATP [cytosol] + H2O [cytosol] + maltotriose [extracellular space] => ADP [cytosol] + H+ [cytosol] + maltotriose [cytosol] + phosphate [cytosol] | several | 3.6.3 | (SKI_RS09305 or SKI_RS18360 or SKI_RS18355) and unknown gene and (SKI_RS14065 or SKI_RS09310) and SKI_RS09300 | -
MALTabc: maltose transport via ABC system | ATP [cytosol] + H2O [cytosol] + Maltose [extracellular space] => ADP [cytosol] + H+ [cytosol] + Maltose [cytosol] + phosphate [cytosol] | several | 3.6.3.19 | (SKI_RS16945 and SKI_RS16940 and SKI_RS16935) or SKI_RS13670 or (SKI_RS09300 and (SKI_RS14065 or SKI_RS09310) and (SKI_RS09305 or SKI_RS18360 or SKI_RS18355)) | -
MALTpts: maltose transport via PEP:Pyr PTS | Maltose [extracellular space] + Phosphoenolpyruvate [cytosol] => Maltose 6-phosphate [cytosol] + Pyruvate [cytosol] | several | - | (SKI_RS13105 or SKI_RS13400) and SKI_RS16135 and unknown gene and (SKI_RS13105 or SKI_RS13400) | -
MANTRabc: mannotriose transport via ABC transporter | ATP [cytosol] + H2O [cytosol] + mannotriose (beta-1,4) [extracellular space] => ADP [cytosol] + H+ [cytosol] + mannotriose (beta-1,4) [cytosol] + phosphate [cytosol] | several | - | - | -
MANabc: mannose transport via ABC transporter | ATP [cytosol] + H2O [cytosol] + D-Mannose [extracellular space] => ADP [cytosol] + H+ [cytosol] + D-Mannose [cytosol] + phosphate [cytosol] | several | - | - | -
MANpts: D-mannose transport via PEP:Pyr PTS | D-Mannose [extracellular space] + Phosphoenolpyruvate [cytosol] => D-Mannose 6-phosphate [cytosol] + Pyruvate [cytosol] | several | - | (SKI_RS13620 or SKI_RS15520 or SKI_RS12515 or SKI_RS12400) or ((SKI_RS13635 or SKI_RS11170 or SKI_RS15510 or SKI_RS12520 or SKI_RS12385) and unknown gene and SKI_RS16135 and (SKI_RS15510 or SKI_RS11170 or SKI_RS13630 or SKI_RS15505 or SKI_RS12505 or SKI_RS12390) and (SKI_RS15515 or SKI_RS11170 or SKI_RS13625 or SKI_RS12395)) | -
METALAabc: L-methionyl-L-alanine transport via ABC system | ATP [cytosol] + H2O [cytosol] + L-methionyl-L-alanine [extracellular space] => ADP [cytosol] + H+ [cytosol] + L-methionyl-L-alanine [cytosol] + phosphate [cytosol] | several | - | (SKI_RS13720 or SKI_RS04320) or (SKI_RS13730 or SKI_RS04330) or (SKI_RS13725 or SKI_RS04315) or (SKI_RS17770 or SKI_RS04335 or SKI_RS13745) | -
METDabc: D-methionine transport via ABC system | ATP [cytosol] + H2O [cytosol] + D-Methionine [extracellular space] => ADP [cytosol] + H+ [cytosol] + D-Methionine [cytosol] + phosphate [cytosol] | several | - | unknown gene and (SKI_RS05975 or SKI_RS05635) and (SKI_RS05630 or SKI_RS05970) | -
METSOX1abc: L-methionine S-oxide transport via ABC system | ATP [cytosol] + H2O [cytosol] + L-Methionine Sulfoxide [extracellular space] => ADP [cytosol] + H+ [cytosol] + L-Methionine Sulfoxide [cytosol] + phosphate [cytosol] | several | - | (SKI_RS05635 or SKI_RS05975) and (SKI_RS05630 or SKI_RS05970) and unknown gene | -
METSOX2abc: L-methionine R-oxide transport via ABC system | ATP [cytosol] + H2O [cytosol] + L-methionine-R-sulfoxide [extracellular space] => ADP [cytosol] + H+ [cytosol] + L-methionine-R-sulfoxide [cytosol] + phosphate [cytosol] | several | - | unknown gene and (SKI_RS05630 or SKI_RS05970) and (SKI_RS05635 or SKI_RS05975) | -
METabc: L-methionine transport via ABC system | ATP [cytosol] + H2O [cytosol] + L-methionine [extracellular space] => ADP [cytosol] + H+ [cytosol] + L-methionine [cytosol] + phosphate [cytosol] | several | - | 1157462.3.1063_23.peg or 1157462.3.1064_24.peg or 1157462.3.1065_25.peg or 1157462.3.316_23.peg or 1157462.3.986_23.peg or 1157462.3.987_24.peg or 1157462.3.988_25.peg | -
MK8t: Menaquinone Secretion/ Uptake (Menaquinone 8) | Menaquinone 8 [cytosol] <=> Menaquinone 8 [extracellular space] | several | - | - | -
MNLpts: mannitol transport via PEP:Pyr PTS | D-Mannitol [extracellular space] + Phosphoenolpyruvate [cytosol] => D-Mannitol 1-phosphate [cytosol] + Pyruvate [cytosol] | several | - | (SKI_RS13915 or SKI_RS13940) and (SKI_RS13930 or SKI_RS12820 or SKI_RS13910) and (SKI_RS13915 or SKI_RS13940) and SKI_RS16135 and unknown gene | -
MNabc: manganese transport via ABC system | ATP [cytosol] + H2O [cytosol] + Mn2+ [extracellular space] => ADP [cytosol] + H+ [cytosol] + Mn2+ [cytosol] + phosphate [cytosol] | several | 3.6.3.35 | SKI_RS05360 and SKI_RS05355 and unknown gene and SKI_RS05350 | -
MNt2: manganese transport in via proton symport | H+ [extracellular space] + Mn2+ [extracellular space] => H+ [cytosol] + Mn2+ [cytosol] | several | - | SKI_RS06970 | -
MQN7te: Menaquinone 7 secretion | Menaquinone 7 [cytosol] => Menaquinone 7 [extracellular space] | several | - | - | -
NACabc: Nicotinic acid transport in via ABC transporter | ATP [cytosol] + H2O [cytosol] + Nicotinate [extracellular space] => ADP [cytosol] + H+ [cytosol] + Nicotinate [cytosol] + phosphate [cytosol] | several | - | 1157462.3.2497.peg | -
NAt3_1: Sodium Proton Antiporter (H:Na Is 1:1) | H+ [extracellular space] + Sodium [cytosol] <=> H+ [cytosol] + Sodium [extracellular space] | several | - | (SKI_RS09220 or SKI_RS10830) or ((SKI_RS10830 or SKI_RS09220) and unknown gene) | -
NH4tb: Transport of Ammonium ion | Ammonium [extracellular space] <=> Ammonium [cytosol] | several | 3.2.1.18 | - | -
O2t5i: O2 transport in via diffusion | O2 [extracellular space] => O2 [cytosol] | several | - | - | -
PBt: Lead (Pb+2) ABC transporter | ATP [cytosol] + H2O [cytosol] + Lead [cytosol] => ADP [cytosol] + H+ [cytosol] + Lead [extracellular space] + phosphate [cytosol] | several | - | SKI_RS07320 or SKI_RS16275 or SKI_RS07295 or SKI_RS17245 or SKI_RS17495 or SKI_RS07325 or SKI_RS13390 or SKI_RS10190 | -
PIabc: phosphate transport via ABC system | ATP [cytosol] + H2O [cytosol] + phosphate [extracellular space] => ADP [cytosol] + H+ [cytosol] + 2 phosphate [cytosol] | several | 3.6.3.27 | (SKI_RS06835 or SKI_RS06840) and SKI_RS06830 and SKI_RS06825 and (SKI_RS06820 or SKI_RS07385) | -
PNTOabc: Pantothenate transport via ECF transporter | ATP [cytosol] + H2O [cytosol] + (R)-Pantothenate [extracellular space] => ADP [cytosol] + H+ [cytosol] + phosphate [cytosol] + (R)-Pantothenate [cytosol] | several | - | 1157462.3.1112.peg or 1157462.3.1854.peg | -
PROabc: L-proline transport via ABC system | ATP [cytosol] + H2O [cytosol] + L-proline [extracellular space] => ADP [cytosol] + H+ [cytosol] + phosphate [cytosol] + L-proline [cytosol] | several | - | SKI_RS10625 or SKI_RS10630 | -
PTRCabc: Putrescine-ABC transport | ATP [cytosol] + H2O [cytosol] + Putrescine [extracellular space] => ADP [cytosol] + H+ [cytosol] + phosphate [cytosol] + Putrescine [cytosol] | several | 3.6.3.31 | unknown genes and SKI_RS06230 and SKI_RS06235 and SKI_RS06245 and unknown gene and SKI_RS06240 | -
Q8abc: Ubiquinone-8 uptake via ABC transporter | ATP [cytosol] + H2O [cytosol] + Ubiquinone-8 [extracellular space] => ADP [cytosol] + H+ [cytosol] + phosphate [cytosol] + Ubiquinone-8 [cytosol] | several | - | - | -
RIBFLVt2r: riboflavin transport in via proton symport reversible | H+ [extracellular space] + Riboflavin [extracellular space] <=> H+ [cytosol] + Riboflavin [cytosol] | several | - | SKI_RS10930 | -
RIBFLVt3: Riboflavin Transport (ATP Dependent) | ATP [cytosol] + H2O [cytosol] + Riboflavin [extracellular space] => ADP [cytosol] + H+ [cytosol] + phosphate [cytosol] + Riboflavin [cytosol] | several | - | 1157462.3.2100.peg | -
SALCpts: salicin transport via PEP:Pyr PTS | Phosphoenolpyruvate [cytosol] + Salicin [extracellular space] => Pyruvate [cytosol] + Salicin 6-phosphate [cytosol] | several | - | unknown gene and (SKI_RS05705 or SKI_RS14845 or SKI_RS12900 or SKI_RS05815 or SKI_RS05820) and (SKI_RS05820 or SKI_RS05815 or SKI_RS12900 or SKI_RS05705 or SKI_RS14845) and (SKI_RS14845 or SKI_RS05705 or SKI_RS12900 or SKI_RS05820 or SKI_RS05815) and SKI_RS16135 | -
SBTpts: D sorbitol transport via PEPPyr PTS | Phosphoenolpyruvate [cytosol] + D-glucitol [extracellular space] => Pyruvate [cytosol] + D-Sorbitol 6-phosphate [cytosol] | several | - | SKI_RS08910 and unknown gene and SKI_RS16135 and unknown gene and (SKI_RS08920 or SKI_RS13995) | -
SERt2r: L-serine reversible transport via proton symport | H+ [extracellular space] + L-serine [extracellular space] <=> H+ [cytosol] + L-serine [cytosol] | several | - | SKI_RS12750 or SKI_RS04575 | -
SHEMEabc: Siroheme transport via ABC system | ATP [cytosol] + H2O [cytosol] + Siroheme [extracellular space] => ADP [cytosol] + H+ [cytosol] + phosphate [cytosol] + Siroheme [cytosol] | several | - | - | -
SO4t2: sulfate transport in via proton symport | H+ [extracellular space] + sulfate [extracellular space] <=> H+ [cytosol] + sulfate [cytosol] | several | - | SKI_RS15475 | -
SPMDabc: spermidine transport via ABC system | ATP [cytosol] + H2O [cytosol] + Spermidine [extracellular space] => ADP [cytosol] + H+ [cytosol] + phosphate [cytosol] + Spermidine [cytosol] | several | 3.6.3.31 | unknown genes and SKI_RS06230 and SKI_RS06235 and unknown gene and SKI_RS06240 and SKI_RS06245 | -
SUCCt2r: succinate transport via proton symport | H+ [extracellular space] + Succinate [extracellular space] <=> H+ [cytosol] + Succinate [cytosol] | several | - | - | -
SUCpts: sucrose transport via PEP:Pyr PTS | Phosphoenolpyruvate [cytosol] + Sucrose [extracellular space] => Pyruvate [cytosol] + Sucrose 6-phosphate [cytosol] | several | 2.7.1.69 | unknown gene and (SKI_RS16705 or SKI_RS06035) and SKI_RS16135 and (SKI_RS06035 or SKI_RS16705) | -
THMabc: thiamine transport via ABC system | ATP [cytosol] + H2O [cytosol] + Thiamin [extracellular space] => ADP [cytosol] + H+ [cytosol] + phosphate [cytosol] + Thiamin [cytosol] | several | - | 1157462.3.2033_25.peg or 1157462.3.2034_23.peg or 1157462.3.2035_24.peg | -
THRt2r: L-threonine reversible transport via proton symport | H+ [extracellular space] + L-threonine [extracellular space] <=> H+ [cytosol] + L-threonine [cytosol] | several | - | - | -
TREpts: trehalose transport via PEP:Pyr PTS | Phosphoenolpyruvate [cytosol] + Trehalose [extracellular space] => Pyruvate [cytosol] + alpha,alpha-Trehalose 6-phosphate [cytosol] | several | 2.7.1.69 | SKI_RS04525 and unknown gene and SKI_RS16135 and SKI_RS04525 | -
TRPt2r: L-tryptophan reversible transport via proton symport | H+ [extracellular space] + L-tryptophan [extracellular space] <=> H+ [cytosol] + L-tryptophan [cytosol] | several | - | - | -
TYMt2r: Tyramine transport in via proton symport reversible | H+ [extracellular space] + Tyramine [extracellular space] <=> H+ [cytosol] + Tyramine [cytosol] | several | - | - | -
TYRt2r: L-tyrosine reversible transport via proton symport | H+ [extracellular space] + L-tyrosine [extracellular space] <=> H+ [cytosol] + L-tyrosine [cytosol] | several | - | 1157462.3.2304.peg or 1157462.3.2370.peg | -
URAt2: uracil transport in via proton symport | H+ [extracellular space] + uracil [extracellular space] => H+ [cytosol] + uracil [cytosol] | several | - | SKI_RS09695 | -
VALt2r: L-valine reversible transport via proton symport | H+ [extracellular space] + L-valine [extracellular space] <=> H+ [cytosol] + L-valine [cytosol] | several | - | SKI_RS07050 or SKI_RS04565 | -
VALt4: L-Valine Transport in via Sodium Symport | Sodium [extracellular space] + L-valine [extracellular space] => Sodium [cytosol] + L-valine [cytosol] | several | - | 1157462.3.192_27.peg | -
XANt2: xanthine transport in via proton symport | H+ [extracellular space] + Xanthine [extracellular space] => H+ [cytosol] + Xanthine [cytosol] | several | - | 1157462.3.1999.peg | -
XYLt: D-Xylose Reversible Transport | aldehydo-D-xylose [extracellular space] <=> aldehydo-D-xylose [cytosol] | several | - | SKI_RS14040 | -
r2137: Major Facilitator(MFS) TCDB:2.A.1.14.6 | Chloride [extracellular space] <=> Chloride [cytosol] | several | - | SKI_RS07225 | -
t7ACZP: 7-Aminoclonazepam transport, reversible, hypothetical reaction | 7-Aminoclonazepam [extracellular space] <=> 7-Aminoclonazepam [cytosol] | several | - | - | -
tANZP: 7-Amino Nitrozepam transport, reversible, hypothetical reaction | 7-Amino Nitrozepam [extracellular space] <=> 7-Amino Nitrozepam [cytosol] | several | - | - | -
tCAP: Chloramphenicol transport, reversible, hypothetical reaction | Chloramphenicol [extracellular space] <=> Chloramphenicol [cytosol] | several | - | - | -
tCZP: Clonazepam transport, reversible, hypothetical reaction | Clonazepam [extracellular space] <=> Clonazepam [cytosol] | several | - | - | -
tDHNA: Transport of 1,4-Dihydroxy-2-naphthoate, hypothetical reaction | 1,4-Dihydroxy-2-naphthoate [extracellular space] <=> 1,4-Dihydroxy-2-naphthoate [cytosol] | several | - | - | -
tNCAP: Nitrosochloramphenicol transport, reversible, hypothetical reaction | Nitrosochloramphenicol [extracellular space] <=> Nitrosochloramphenicol [cytosol] | several | - | - | -
tNZP: Nitrazepam transport, reversible, hypothetical reaction | Nitrazepam, Benzalin, Neozepam [extracellular space] <=> Nitrazepam, Benzalin, Neozepam [cytosol] | several | - | - | -
Cuabc: Copper transport via ABC system | ATP [cytosol] + Cu2+ [extracellular space] + H2O [cytosol] => ADP [cytosol] + Cu2+ [cytosol] + H+ [cytosol] + phosphate [cytosol] | several | 3.6.3.4 | SKI_RS07295 or SKI_RS07320 or SKI_RS16275 or SKI_RS17245 or SKI_RS17475 or SKI_RS10190 or SKI_RS13390 or SKI_RS17495 or SKI_RS07325 | -
Cut1: Copper export via ATPase | ATP [cytosol] + Cu2+ [cytosol] + H2O [cytosol] => ADP [cytosol] + Cu2+ [extracellular space] + H+ [cytosol] + phosphate [cytosol] | several | 3.6.3, 3.6.3.4 | SKI_RS17475 or SKI_RS17245 or SKI_RS13390 or SKI_RS10190 or SKI_RS07325 or SKI_RS17495 or SKI_RS07295 or SKI_RS07320 or SKI_RS16275 | -
FOLABCCte: Folate Transport by ABCa11 | ATP [cytosol] + Folate [cytosol] + H2O [cytosol] => ADP [cytosol] + Folate [extracellular space] + H+ [cytosol] + phosphate [cytosol] | several | - | 1157462.3.128_27.peg or 1157462.3.129_27.peg or 1157462.3.130_26.peg or 1157462.3.2068_25.peg or 1157462.3.2494_25.peg | -
FOLt: Folate Transport via Proton Symport | Folate [extracellular space] + H+ [extracellular space] <=> Folate [cytosol] + H+ [cytosol] | several | - | - | -
MG2abc: magnesium transport via ABC system | ATP [cytosol] + H2O [cytosol] + magnesium [extracellular space] => ADP [cytosol] + H+ [cytosol] + magnesium [cytosol] + phosphate [cytosol] | several | 3.6.3.2 | - | -
MGt5: magnesium transport in/out via permease (no H+) | magnesium [cytosol] <=> magnesium [extracellular space] | several | - | SKI_RS15590 | -
RIBABCte: D-ribose transport out via ABC system | ATP [cytosol] + H2O [cytosol] + D-ribose [cytosol] => ADP [cytosol] + H+ [cytosol] + phosphate [cytosol] + D-ribose [extracellular space] | several | - | SKI_RS13260 and unknown genes | -
RIBabc: D-ribose transport via ABC system | ATP [cytosol] + H2O [cytosol] + D-ribose [extracellular space] => ADP [cytosol] + H+ [cytosol] + phosphate [cytosol] + D-ribose [cytosol] | several | 3.6.3.17 | SKI_RS13260 and unknown genes | -